1496.3080.PATRIC.KEGGprot.bhi (csbl/cdifficile_diet_interactions): Biosynthesis of unsaturated fatty acids
Organism: an organism or community that the file does not name
11 reactions and 5 genes.
The model file names no subsystems; reactions are grouped by the subsystem or pathway that their identifiers have in BiGG, VMH, KEGG or MetaCyc, so a group may be only a fragment of its pathway.
Gene identifiers with a prefix, such as cdf:CD630_25770, appear to be sequence matches in KEGG and can belong to other species.

1. rxn07573 (rxn07573_c), EC 1.1.1.-
   3-Oxostearoyl-CoA + NADPH + H+ <-> 3-Hydroxystearoyl-CoA + NADP  (cytosol)
   Genes: cdf:CD630_25770 or cdf:CD630_11820 or dwd:DSCW_59070 or bhy:BHWA1_00910

2. rxn11714 (rxn11714_c), EC 3.1.2.2
   (5Z,8Z,11Z,14Z,17Z)-Icosapentaenoyl-CoA + H2O -> Eicosapentaenoic acid + CoA + H+  (cytosol)
   Genes: rst:ATY39_10555

3. rxn11717 (rxn11717_c), EC 3.1.2.2
   8,11,14-Icosatrienoyl-CoA + H2O -> 8,11,14-Icosatrienoate + CoA + H+  (cytosol)
   Genes: rst:ATY39_10555

4. Arachidoyl-Coa Hydrolase (rxn25713_c), EC 3.1.2.2
   Icosanoyl-CoA + H2O -> Arachidic acid + CoA + H+  (cytosol)
   Genes: rst:ATY39_10555

5. Oleoyl-CoA hydrolase (rxn33702_c), EC 3.1.2.-, 3.1.2.2
   Oleoyl-CoA + H2O -> Oleate + CoA + H+  (cytosol)
   Genes: rst:ATY39_10555

6. rxn11713 (rxn11713_c), EC 3.1.2.2
   alpha-Linolenoyl-CoA + H2O -> Linolenate + CoA + H+  (cytosol)
   Genes: rst:ATY39_10555

7. Stearoyl-CoA hydrolase (rxn25709_c), EC 3.1.2.2
   strcoa + H2O -> ocdca + CoA + H+  (cytosol)
   Genes: rst:ATY39_10555

8. rxn11715 (rxn11715_c), EC 3.1.2.2
   (4Z,7Z,10Z,13Z,16Z,19Z)-Docosahexaenoyl-CoA + H2O -> Docosahexaenoic acid + CoA + H+  (cytosol)
   Genes: rst:ATY39_10555

9. LINOLEOYL-RXN (rxn37686_c), EC 3.1.2.-, 3.1.2.2
   Linoleoyl-CoA + H2O -> Linoleate + CoA + H+  (cytosol)
   Genes: rst:ATY39_10555

10. rxn11716 (rxn11716_c), EC 3.1.2.2
   gamma-Linolenoyl-CoA + H2O -> Gamolenic acid + CoA + H+  (cytosol)
   Genes: rst:ATY39_10555

11. R08183 (rxn33728_c), EC 3.1.2.2
   Arachidonyl-CoA + H2O -> Arachidonate + CoA + H+  (cytosol)
   Genes: rst:ATY39_10555

Genes: cdf:CD630_25770, cdf:CD630_11820, dwd:DSCW_59070, bhy:BHWA1_00910, rst:ATY39_10555